Valine, leucine and isoleucine biosynthesis in Arabidopsis thaliana
Subsystem of Model Exported from COBRA Toolbox (emilpaulitz/PCM), a genome-scale metabolic model of Arabidopsis thaliana. It holds 19 reactions and 24 genes.

- L-Threonine -> Ammonia + 2-Oxobutanoate in the chloroplast. L-threonine ammonia-lyase (2-oxobutanoate-forming) (EC 4.3.1.19), encoded by IHE45_08G036400. Rhea 22108, 22109; KEGG R00996; MetaNetX MNXR104714.
- Pyruvate + 2 H+, proton + 2-Oxobutanoate -> CO2, carbon dioxide + (S)-2-Aceto-2-hydroxybutanoate in the chloroplast. pyruvate:2-oxobutanoate acetaldehydetransferase (decarboxylating) (EC 2.2.1.6), encoded by IHE45_05G169300. Rhea 27654, 27655; KEGG R08648; MetaNetX MNXR151587.
- (S)-2-Aceto-2-hydroxybutanoate <-> (R)-3-Hydroxy-3-methyl-2-oxopentanoate in the chloroplast. (S)-2-Aceto-2-hydroxybutanoate:NADP+ oxidoreductase (isomerizing) (EC 1.1.1.86), no gene assigned. Rhea 25404, 25405; KEGG R05069; MetaNetX MNXR191966.
- NADP+ + (R)-2,3-Dihydroxy-3-methylpentanoate <-> NADPH + H+, proton + (R)-3-Hydroxy-3-methyl-2-oxopentanoate in the chloroplast. (R)-2,3-Dihydroxy-3-methylpentanoate:NADP+ oxidoreductase (isomerizing) (EC 1.1.1.86), no gene assigned. KEGG R05068; MetaNetX MNXR188296.
- alpha-Ketoglutarate, 2-Oxoglutarate + H+, proton + L-Isoleucine <-> Glutamate + (S)-3-Methyl-2-oxopentanoic acid in the chloroplast. L-Isoleucine:2-oxoglutarate aminotransferase (EC 2.6.1.42), encoded by IHE45_18G085900. Rhea 24801, 24802; KEGG R02199; MetaNetX MNXR198610.
- alpha-Ketoglutarate, 2-Oxoglutarate + L-Leucine <-> Glutamate + 4-Methyl-2-oxopentanoate in the chloroplast. L-Leucine:2-oxoglutarate aminotransferase (EC 2.6.1.42), encoded by IHE45_18G085900. Rhea 18321, 18322; KEGG R01090; MetaNetX MNXR192685.
- alpha-Ketoglutarate, 2-Oxoglutarate + L-Valine <-> Glutamate + 3-Methyl-2-oxobutanoate in the chloroplast. L-Valine:2-oxoglutarate aminotransferase (EC 2.6.1.42), encoded by IHE45_18G085900. Rhea 24813, 24814; KEGG R01214; MetaNetX MNXR96230.
- H2O, water + [FA0705] CoA 2:0 [Acetyl coenzyme A] + 3-Methyl-2-oxobutanoate -> CoA + H+, proton + alpha-Isopropylmalate in the chloroplast. acetyl-CoA:3-methyl-2-oxobutanoate C-acetyltransferase (thioester-hydrolysing, carboxymethyl-forming); (EC 2.3.3.13), encoded by IHE45_06G049700. Rhea 21524, 21525; KEGG R01213; MetaNetX MNXR188277.
- 2 H+, proton + alpha-Isopropylmalate <-> H2O, water + 2-Isopropylmaleate in the chloroplast. 2-Isopropylmalate hydro-lyase (EC 4.2.1.33), encoded by AT2G43090 and (lcl_JAFBII010000010.1_prot_KAH7670957.1_900 or lcl_JAFBII010000010.1_prot_KAH7670958.1_899). Rhea 16293, 16294; KEGG R03968; MetaNetX MNXR195472.
- 2 H+, proton + (2R,3S)-3-Isopropylmalate <-> H2O, water + 2-Isopropylmaleate in the chloroplast. 3-Isopropylmalate hydro-lyase (EC 4.2.1.33), encoded by AT2G43090 and (lcl_JAFBII010000010.1_prot_KAH7670957.1_900 or lcl_JAFBII010000010.1_prot_KAH7670958.1_899). Rhea 10676, 10677; KEGG R04001; MetaNetX MNXR195474.
- (R)-2,3-dihydroxy-3-methylbutanoate <-> H2O, water + 3-Methyl-2-oxobutanoate in the chloroplast. (R)-2,3-Dihydroxy-3-methylbutanoate hydro-lyase (EC 4.2.1.9), encoded by IHE45_11G083500 or lcl_JAFBII010000011.1_prot_KAH7669516.1_1267 or lcl_JAFBII010000011.1_prot_KAH7669517.1_1265 or lcl_JAFBII010000011.1_prot_KAH7669518.1_1266. Rhea 20936, 20937; KEGG R04441; MetaNetX MNXR97358.
- H2O, water + 2-Methylmaleate -> D-erythro-3-Methylmalate in the chloroplast. 2-methylmaleate hydratase; (EC 4.2.1.35), encoded by GRMZM5G840002_T02.CDS or GRMZM2G370852_T03.CDS or GRMZM2G010044_T01.CDS or GRMZM2G370852_T01.CDS or GRMZM5G840002_T03.CDS or GRMZM5G840002_T01.CDS. Rhea 42424, 42425; KEGG R03898; MetaNetX MNXR153206. Evidence and GPR from Uniprot or BRENDA
- NADH + CO2, carbon dioxide + 2 H+, proton + 2-Oxobutanoate <-> NAD+ + D-erythro-3-Methylmalate in the chloroplast. (2R,3S)-3-methylmalate:NAD+ oxidoreductase (EC 1.1.1.85), encoded by IMD1 or IMD3 or IMD2. Rhea 32715, 32716; KEGG R00994; MetaNetX MNXR106779.
- H2O, water + Pyruvate + [FA0705] CoA 2:0 [Acetyl coenzyme A] + H+, proton -> CoA + (R)-2-Methylmalate in the chloroplast. rxn05109 (EC 2.3.3.21), encoded by unknown gene. Rhea 19045, 19046; KEGG R07399; MetaNetX MNXR149906. Evidence and GPR from Uniprot or BRENDA
- (R)-2-Methylmalate -> H2O, water + 2-Methylmaleate in the chloroplast. (R)-2-methylmalate hydro-lyase (2-methylmaleate-forming) (EC 4.2.1.35), encoded by GRMZM5G840002_T02.CDS or GRMZM2G010044_T03.CDS or GRMZM2G370852_T01.CDS or GRMZM2G010044_T02.CDS or GRMZM2G370852_T03.CDS or GRMZM2G010044_T01.CDS or GRMZM2G010044_T04.CDS or GRMZM5G840002_T03.CDS or GRMZM5G840002_T01.CDS. Rhea 22332, 22333; KEGG R03896; MetaNetX MNXR148444. Evidence and GPR from Uniprot or BRENDA
- NAD+ + H+, proton + (2R,3S)-3-Isopropylmalate -> NADH + (2S)-2-Isopropyl-3-oxosuccinate in the chloroplast. (2R,3S)-3-isopropylmalate:NAD+ oxidoreductase (EC 1.1.1.85), encoded by IHE45_06G024500. Rhea 10892, 10893; KEGG R04426; MetaNetX MNXR100878.
- (2S)-2-Isopropyl-3-oxosuccinate -> CO2, carbon dioxide + H+, proton + 4-Methyl-2-oxopentanoate in the chloroplast. 2-Oxo-4-methyl-3-carboxypentanoate decarboxylation (EC 1.1.1.85), encoded by IHE45_06G024500. Rhea 25078, 25079; KEGG R01652; MetaNetX MNXR102180.
- NADP+ + (R)-2,3-dihydroxy-3-methylbutanoate <-> NADPH + H+, proton + 3-Hydroxy-3-methyl-2-oxobutanoic acid in the chloroplast. (R)-2,3-Dihydroxy-3-methylbutanoate:NADP+ oxidoreductase (isomerizing) (EC 1.1.1.86), no gene assigned. Rhea 31139, 31140; KEGG R04440; MetaNetX MNXR100904.
- (R)-2,3-Dihydroxy-3-methylpentanoate -> H2O, water + (S)-3-Methyl-2-oxopentanoic acid in the chloroplast. (R)-2,3-Dihydroxy-3-methylpentanoate hydro-lyase (EC 4.2.1.9), encoded by IHE45_11G083500 or lcl_JAFBII010000011.1_prot_KAH7669516.1_1267 or lcl_JAFBII010000011.1_prot_KAH7669517.1_1265 or lcl_JAFBII010000011.1_prot_KAH7669518.1_1266. Rhea 27694, 27695; KEGG R05070; MetaNetX MNXR198617.

Genes: IHE45_08G036400, IHE45_18G085900, IHE45_06G049700, IHE45_06G024500, AT2G43090, lcl_JAFBII010000010.1_prot_KAH7670957.1_900, lcl_JAFBII010000010.1_prot_KAH7670958.1_899, IHE45_11G083500, lcl_JAFBII010000011.1_prot_KAH7669516.1_1267, lcl_JAFBII010000011.1_prot_KAH7669517.1_1265, lcl_JAFBII010000011.1_prot_KAH7669518.1_1266, IHE45_05G169300, IMD1, IMD3, IMD2, GRMZM5G840002_T02.CDS, GRMZM2G010044_T03.CDS, GRMZM2G370852_T01.CDS, GRMZM2G010044_T02.CDS, GRMZM2G370852_T03.CDS, GRMZM2G010044_T01.CDS, GRMZM2G010044_T04.CDS, GRMZM5G840002_T03.CDS, GRMZM5G840002_T01.CDS